One subsystem of iEC042_1314 (pascalaldo/bigg_models_data), a genome-scale metabolic model of an organism or community that the file does not name: 24 reactions and 15 genes.

- H+ [periplasm] + octadecenoate (n-C18:1) [periplasm] → octadecenoate (n-C18:1) [cytosol] + H+ [cytosol]. Octadecenoate transport via proton symport, encoded by EC042_2587.
- H+ [periplasm] + Glycine betaine [periplasm] ⇌ Glycine betaine [cytosol] + H+ [cytosol]. betaine (glycine betaine) transport in/out via proton symport, encoded by EC042_4477.
- H+ [periplasm] + Hexadecanoate (n-C16:0) [periplasm] → Hexadecanoate (n-C16:0) [cytosol] + H+ [cytosol]. Hexadecanoate transport via proton symport, encoded by EC042_2584.
- 1-deoxy-D-xylulose [extracellular space] ⇌ 1-deoxy-D-xylulose [periplasm]. 1-deoxy-d-xyluose transport, encoded by EC042_0302 or EC042_1523 or EC042_2456.
- Phosphoenolpyruvate [cytosol] + Chitobiose [periplasm] → chitobiose-6-phosphate [cytosol] + Pyruvate [cytosol]. Chitobiose transport via PTS, encoded by EC042_1901 and EC042_1903 and EC042_1902 and EC042_2624 and EC042_2625. Closed in the default model.
- N-Ribosylnicotinamide [periplasm] → N-Ribosylnicotinamide [cytosol]. Nicotinamide riboside transport, encoded by EC042_0771.
- octadecanoate (n-C18:0) [periplasm] + H+ [periplasm] → H+ [cytosol] + octadecanoate (n-C18:0) [cytosol]. Octadecanoate transport via proton symport, encoded by EC042_2587.
- L-gulonate [extracellular space] ⇌ L-gulonate [periplasm]. L-gulonate transport, encoded by EC042_0302 or EC042_1523 or EC042_2456.
- tetradecanoate (n-C14:0) [periplasm] + H+ [periplasm] → tetradecanoate (n-C14:0) [cytosol] + H+ [cytosol]. Tetradecanoate transport via proton symport, encoded by EC042_2588.
- H+ [periplasm] + Dodecanoate (n-C12:0) [periplasm] → Dodecanoate (n-C12:0) [cytosol] + H+ [cytosol]. Dodecanoate transport via proton symport, encoded by EC042_2588.
- H+ [periplasm] + myo-Inositol [periplasm] → myo-Inositol [cytosol] + H+ [cytosol]. myo-inositol transport, no gene assigned.
- myo-Inositol [extracellular space] + H+ [extracellular space] ⇌ myo-Inositol [cytosol] + H+ [cytosol]. inositol transport in via proton symport, no gene assigned.
- tricarballylate [extracellular space] → tricarballylate [periplasm]. tricarballylate transport into periplasm, no gene assigned.
- Sodium [periplasm] + L-Leucine [periplasm] ⇌ Sodium [cytosol] + L-Leucine [cytosol]. L-leucine transport in via sodium symport, encoded by EC042_0433.
- 4-Hydroxy-L-threonine [extracellular space] ⇌ 4-Hydroxy-L-threonine [periplasm]. 4-hydroxy-L-threonine transport, encoded by EC042_0302 or EC042_1523 or EC042_2456.
- H+ [periplasm] + S-Methyl-L-methionine [periplasm] → S-Methyl-L-methionine [cytosol] + H+ [cytosol]. S-methylmethionine permease (periplasm), no gene assigned.
- 2(alpha-D-Mannosyl)-D-glycerate [periplasm] + Phosphoenolpyruvate [cytosol] → Pyruvate [cytosol] + 2(alpha-D-Mannosyl-6-phosphate)-D-glycerate [cytosol]. 2-O-alpha-mannosyl-D-glycerate transport via PEP:Pyr PTS (periplasm), no gene assigned.
- H+ [periplasm] + L-Idonate [periplasm] ⇌ L-Idonate [cytosol] + H+ [cytosol]. L-idonate transport via proton symport; reversible (periplasm) (EC 3.6.3), no gene assigned.
- H+ [periplasm] + 5-Dehydro-D-gluconate [periplasm] ⇌ H+ [cytosol] + 5-Dehydro-D-gluconate [cytosol]. 5-Dehydro-D-gluconate transport via proton symport; reversible (periplasm), no gene assigned.
- D-Allose [periplasm] + ATP [cytosol] + H2O [cytosol] → ADP [cytosol] + Phosphate [cytosol] + D-Allose [cytosol] + H+ [cytosol]. D-allose transport via ABC system (periplasm), no gene assigned.
- Xanthosine [periplasm] + H+ [periplasm] ⇌ Xanthosine [cytosol] + H+ [cytosol]. Xanthosine transport via proton symport (periplasm), no gene assigned.
- H+ [periplasm] + Uridine [periplasm] ⇌ Uridine [cytosol] + H+ [cytosol]. uridine transport in via proton symport; reversible (periplasm), no gene assigned.
- Indole [cytosol] + H+ [cytosol] → Indole [periplasm] + H+ [periplasm]. Indole transport via proton symport; irreversible (periplasm), encoded by EC042_0501.
- Cytidine [periplasm] + H+ [periplasm] ⇌ Cytidine [cytosol] + H+ [cytosol]. cytidine transport in via proton symport; reversible (periplasm), no gene assigned.

Genes: EC042_2587, EC042_4477, EC042_2584, EC042_0302, EC042_1523, EC042_2456, EC042_1901, EC042_1903, EC042_1902, EC042_2624, EC042_2625, EC042_0771, EC042_2588, EC042_0433, EC042_0501

Subsystem: Transport